phenyl adenosylcobamide biosynthesis from adenosylcobinamide-GDP in Isoalcanivorax pacificus
Subsystem of Alcanivorax-pacificus (paromita98/RECONSTRUCTION-OF-GENOME-SCALE-METABOLIC-MODEL), a genome-scale metabolic model of Isoalcanivorax pacificus. It holds 4 reactions.

1. alpha-ribazole 5-phosphate phosphatase (rxn03150_c0), EC 3.1.3.73
   H2O + alpha-Ribazole 5'-phosphate => Phosphate + alpha-Ribazole  (cytosol)

2. Adenosylcobalamin 5'-phosphate synthase (rxn03538_c0), EC 2.7.8.26
   alpha-Ribazole + Adenosylcobinamide-GDP <=> H+ + GMP + Calomide  (cytosol)

3. adenosylcobinamide-GDP ribazoletransferase (rxn46006_c0), EC 2.7.8.26
   Adenosylcobinamide-GDP + N1-(5-Phospho-alpha-D-ribosyl)-5-hydroxybenzimidazole => H+ + GMP + Coalpha-[alpha-(5-hydroxybenzimidazolyl)]-Cobeta-adenosylcobamide 5'-phosphate  (cytosol)

4. adenosylcobalamin/?-ribazole phosphatase (rxn48494_c0), EC 3.1.3.73
   H2O + Coalpha-[alpha-(5-hydroxybenzimidazolyl)]-Cobeta-adenosylcobamide 5'-phosphate => Phosphate + Coalpha-[alpha-(5-hydroxybenzimidazolyl)]-Cobeta-adenosylcobamide  (cytosol)